One subsystem of KEGGModel (opencobra/cobratoolbox), a genome-scale metabolic model of an organism or community that the file does not name: 35 reactions.
The model file names no subsystems; reactions are grouped by the subsystem or pathway that their identifiers have in BiGG, VMH, KEGG or MetaCyc, so a group may be only a fragment of its pathway.

reaction | equation | compartment | EC | gene rule | PMID
(2S,3R)-3-Hydroxybutane-1,2,3-tricarboxylate pyruvate-lyase | Methylisocitrate ⇌ pyr + succ | cytosol | - | - | -
Malonyl-CoA:pyruvate carboxyltransferase | pyr + Malonyl CoA C24H33N7O19P3S ⇌ Acetyl-CoA + oaa | cytosol | - | - | -
Acetoacetyl-CoA:acetate CoA-transferase | ac + Acetoacetyl-CoA ⇌ Acetyl-CoA + acac | cytosol | - | - | -
(S)-2-Methyl-3-oxopropanoyl-CoA:pyruvate carboxyltransferase | pyr + (S)-Methylmalonyl-CoA ⇌ oaa + Propanoyl-CoA | cytosol | - | - | -
2-Methylcitrate oxaloacetate-lyase | CoA + 2-Methylcitrate ⇌ H2O + oaa + Propanoyl-CoA | cytosol | - | - | -
Propanoate:CoA ligase (ADP-forming) | ATP C10H12N5O13P3 + CoA + ppa ⇌ Phosphate + ADP C10H12N5O10P2 + Propanoyl-CoA | cytosol | - | - | -
acetyl-CoA:phosphate acetyltransferase | Phosphate + Propanoyl-CoA ⇌ CoA + ppap | cytosol | - | - | -
rxn12823 | Phosphate + O2 + 2-Oxobutanoate ⇌ H2O + CO2 + ppap | cytosol | - | - | -
ATP:acetate phosphotransferase | ATP C10H12N5O13P3 + ppa ⇌ ADP C10H12N5O10P2 + ppap | cytosol | - | - | -
(S)-2-Methyl-3-oxopropanoyl-CoA carboxy-lyase | (S)-Methylmalonyl-CoA ⇌ CO2 + Propanoyl-CoA | cytosol | - | - | -
Propinol adenylate:CoA ligase (AMP-forming) | CoA + Propinol adenylate ⇌ AMP C10H12N5O7P + Propanoyl-CoA | cytosol | - | - | -
2-oxobutanoate:ferredoxin 2-oxidoreductase (CoA-propanoylating) | 2 Oxidizedferredoxin + CoA + 2-Oxobutanoate ⇌ 2 Reducedferredoxin + CO2 + 2 H+ + Propanoyl-CoA | cytosol | - | - | -
Acetyl-CoA:propanoate CoA-transferase | ppa + Lactoyl-CoA ⇌ lac-L + Propanoyl-CoA | cytosol | - | - | -
Propanoyl-CoA:(acceptor) 2,3-oxidoreductase | Propanoyl-CoA + Electron-transferring flavoprotein ⇌ Acrylyl-CoA + Reduced electron-transferring flavoprotein | cytosol | - | - | -
Lactoyl-CoA hydro-lyase | Lactoyl-CoA ⇌ H2O + Acrylyl-CoA | cytosol | - | - | -
Acetyl-CoA:formate C-acetyltransferase | CoA + 2-Oxobutanoate ⇌ for + Propanoyl-CoA | cytosol | - | - | -
3-Oxopropanoate:NADP+ oxidoreductase (decarboxylating, | CoA + NADP+ + msa ⇌ H+ + NADPH + Malonyl CoA C24H33N7O19P3S | cytosol | - | - | -
3-oxopropionyl-CoA:NAD+ oxidoreductase | H+ + NADPH + Malonyl CoA C24H33N7O19P3S ⇌ H2O + NADP+ + 3-Oxopropionyl-CoA | cytosol | - | - | -
rxn03368 | NADP+ + 3-Hydroxypropanoyl-CoA ⇌ H+ + NADPH + 3-Oxopropionyl-CoA | cytosol | - | - | -
beta-alanine CoA-transferase | beta-Alanine ⇌ beta-Alanyl-CoA | cytosol | - | - | -
1-Aminocyclopropane-1-carboxylate endolyase (deaminating) | H2O + 1-Aminocyclopropane-1-carboxylate ⇌ NH3 + 2-Oxobutanoate | cytosol | - | - | -
2-Hydroxybutyrate:NAD+ oxidoreductase | NAD+ + 2hb ⇌ H+ + NADH + 2-Oxobutanoate | cytosol | - | - | -
Glycerone-phosphate phospho-lyase | dhap ⇌ Phosphate + Methylglyoxal | cytosol | - | - | -
aldose reductase (methylglyoxal) | H+ + NADPH + Methylglyoxal ⇌ NADP+ + Acetol cytosol | cytosol | - | - | -
Lactaldehyde:NAD+ 1-oxidoreductase | NAD+ + Lactaldehyde ⇌ H+ + NADH + Methylglyoxal | cytosol | - | - | -
Propanoate:CoA ligase (AMP-forming) | ATP C10H12N5O13P3 + ppa ⇌ Diphosphate + Propinol adenylate | cytosol | - | - | -
Propan-2-ol:NADP+ oxidoreductase | H+ + NADPH + Acetone ⇌ NADP+ + 2-Propanol | cytosol | - | - | -
Propane-1,2-diol:NAD+ oxidoreductase | NAD+ + 1,2-Propanediol ⇌ H+ + NADH + L-Lactaldehyde | cytosol | - | - | -
Propane-1,2-diol hydro-lyase | 1,2-Propanediol ⇌ H2O + ppal | cytosol | - | - | -
Propane-1,3-diol:NAD+ 1-oxidoreductase | NAD+ + Optal ⇌ H+ + NADH + ppal | cytosol | - | - | -
(S)-Methylmalonyl-CoA hydrolase | H2O + (S)-Methylmalonyl-CoA ⇌ CoA + Methylmalonate | cytosol | - | - | -
rxn02731 | Methylmalonate ⇌ (2S)-2-methyl-3-oxopropanoate | cytosol | - | - | -
3-Oxopropanoate:NAD+ oxidoreductase (decarboxylating, | NAD+ + CoA + (2S)-2-methyl-3-oxopropanoate ⇌ H+ + NADH + (R)-Methylmalonyl-CoA | cytosol | - | - | -
2-Hydroxybutane-1,2,3-tricarboxylate hydro-lyase | 2-Methylcitrate ⇌ H2O + Cis-2-Methylaconitate | cytosol | - | - | -
(2S,3R)-3-Hydroxybutane-1,2,3-tricarboxylate hydro-lyase | Methylisocitrate ⇌ H2O + Cis-2-Methylaconitate | cytosol | - | - | -

Subsystem: Propanoate metabolism